97253.0 (lanl/friendlyNets): Ubiquinone and other terpenoid-quinone biosynthesis
Organism: Eubacterium plexicaudatum
11 reactions and 4 genes.
The model file names no subsystems; reactions are grouped by the subsystem or pathway that their identifiers have in BiGG, VMH, KEGG or MetaCyc, so a group may be only a fragment of its pathway.

- 2-Oxoglutarate + L-Tyrosine <-> L-Glutamate + p-hydroxyphenylpyruvate in the cytosol. L-Tyrosine:2-oxoglutarate aminotransferase (EC 2.6.1.1, 2.6.1.5, 2.6.1.57), encoded by KAI4448583.1 or KAI4448684.1 or KAI4448684.1 or KAI4448034.1 or KAI4448684.1 or KAI4450155.1.
- Chorismate -> 4-Hydroxybenzoate + Pyruvate in the cytosol. chorismate pyruvate-lyase (4-hydroxybenzoate-forming) (EC 4.1.3.40), no gene assigned.
- 4-Hydroxybenzoate + Farnesylfarnesylgeraniol -> 3-Octaprenyl-4-hydroxybenzoate + PPi + H+ in the cytosol. all-trans-octaprenyl-diphosphate:4-hydroxybenzoate 3-octaprenyltransferase (EC 2.5.1.-, 2.5.1.39), no gene assigned.
- Chorismate -> Isochorismate in the cytosol. Chorismate hydroxymutase (EC 5.4.4.2, 5.4.99.6), no gene assigned.
- 2-Oxoglutarate + H+ + Isochorismate -> CO2 + 2-Succinyl-5-enolpyruvyl-6-hydroxy-3-cyclohexene-1-carboxylate in the cytosol. 2-succinyl-5-enolpyruvyl-6-hydroxy-3-cyclohexene-1-carboxylate synthase (EC 2.2.1.9), no gene assigned.
- 2-Succinyl-5-enolpyruvyl-6-hydroxy-3-cyclohexene-1-carboxylate -> SHCHC + Pyruvate in the cytosol. 2-succinyl-6-hydroxy-2,4-cyclohexadiene-1-carboxylate synthase (EC 4.2.99.20), no gene assigned.
- SHCHC -> H2O + Succinylbenzoate in the cytosol. (1R,6R)-6-hydroxy-2-succinylcyclohexa-2,4-diene-1-carboxylate hydrolyase (2-succinylbenzoate-forming) (EC 4.2.1.113), no gene assigned.
- Succinylbenzoate + ATP + CoA -> PPi + AMP + H+ + Succinylbenzoyl-CoA in the cytosol. O-Succinylbenzoate:CoA ligase (AMP-forming) (EC 6.2.1.26), no gene assigned.
- 2-Octaprenyl-6-methoxyphenol + NADPH + O2 -> H2O + NADP + H+ + 2-Octaprenyl-6-methoxy-1,4-benzoquinone in the cytosol. rxn03396 (EC 1.14.13.-), no gene assigned.
- 2-Octaprenyl-6-methoxy-1,4-benzoquinone + S-Adenosyl-L-methionine -> 2-Octaprenyl-3-methyl-6-methoxy-1,4-benzoquinone + S-Adenosyl-homocysteine + H+ in the cytosol. rxn03397_c0 (EC 2.1.1.201), no gene assigned.
- NADPH + O2 + H+ + 2-Octaprenyl-3-methyl-6-methoxy-1,4-benzoquinone -> 2-Octaprenyl-3-methyl-5-hydroxy-6-methoxy-1,4-benzoquinone + H2O + NADP in the cytosol. 2-Octaprenyl-3-methyl-6-methoxy-1,4-benzoquinone ,NADPH2:oxygen oxidoreductase (EC 1.14.13.-), no gene assigned.

Genes: KAI4448583.1, KAI4448684.1, KAI4448034.1, KAI4450155.1